De Novo Triacylglycerol Biosynthesis TG(20:0/8:0/10:0) (SMP0026216, PW027091)

Organism: Homo sapiens
Category: Metabolite Pathway / Metabolic

Description
A triglyceride (TG, triacylglycerol, TAG, or triacylglyceride) is an ester derived from glycerol and three fatty acids. Triglycerides are the main constituents of body fat in humans and other animals, as well as vegetable fat. They are also present in the blood to enable the bidirectional transference of adipose fat and blood glucose from the liver, and are a major component of human skin oils. (Wikipedia) De novo biosynthesis of triglycerides is also known as the phosphatidic acid pathway, and it is mainly associated with the liver and adipose tissue. All membrane-localized enzymes are coloured dark green in the image. First, dihydroxyacetone phosphate (or glycerone phosphate) from glycolysis is used by the cytosolic enzyme glycerol-3-phosphate dehydrogenase [NAD(+)] to synthesize sn-glycerol 3-phosphate. Second, the mitochondrial outer membrane enzyme glycerol-3-phosphate acyltransferase esterifies an acyl-group to the sn-1 position of sn-glycerol 3-phosphate to form 1-acyl-sn-glycerol 3-phosphate (lysophosphatidic acid or LPA). The next three steps are localized to the endoplasmic reticulum membrane. The enzyme 1-acyl-sn-glycerol-3-phosphate acyltransferase converts LPA into phosphatidic acid (1,2-diacyl-sn-glycerol 3-phosphate) by esterifying an acyl-group to the sn-2 position of the glycerol backbone. Next, magnesium-dependent phosphatidate phosphatase catalyzes the conversion of phosphatidic acid into diacylglycerol. Last, the enzyme diacylglycerol O-acyltransferase synthesizes triacylglycerol from diacylglycerol and a fatty acyl-CoA.

Reactions
1. NADH + Dihydroxyacetone phosphate + Hydrogen Ion => NAD + Glycerol 3-phosphate; catalyst: Glycerol-3-phosphate dehydrogenase [NAD(+)], cytoplasmic (GPD1)
2. Eicosanoyl-CoA + Glycerol 3-phosphate => Coenzyme A + LPA(20:0/0:0); catalyst: Glycerol-3-phosphate acyltransferase 1, mitochondrial (GPAM)
3. LPA(20:0/0:0) + Octanoyl-CoA => Coenzyme A + PA(20:0/8:0); catalyst: 1-acyl-sn-glycerol-3-phosphate acyltransferase alpha (AGPAT1)
4. Water + PA(20:0/8:0) => DG(20:0/8:0/0:0) + Phosphate; catalyst: Phosphatidate phosphatase LPIN1 (LPIN1)
5. DG(20:0/8:0/0:0) + Decanoyl-CoA => Coenzyme A + TG(20:0/8:0/10:0); catalyst: Diacylglycerol O-acyltransferase 1 (DGAT1)

Linked pathways
Glycolysis via Dihydroxyacetone phosphate

Proteins
Glycerol-3-phosphate acyltransferase 1, mitochondrial (GPAM, Q9HCL2); Glycerol-3-phosphate dehydrogenase [NAD(+)], cytoplasmic (GPD1, P21695); 1-acyl-sn-glycerol-3-phosphate acyltransferase alpha (AGPAT1, Q99943); Diacylglycerol O-acyltransferase 1 (DGAT1, O75907); Phosphatidate phosphatase LPIN1 (LPIN1, Q14693)

Metabolites
Coenzyme A; DG(20:0/8:0/0:0); Decanoyl-CoA; Dihydroxyacetone phosphate; Eicosanoyl-CoA; Glycerol 3-phosphate; Hydrogen Ion; LPA(20:0/0:0); NAD; NADH; Octanoyl-CoA; PA(20:0/8:0); Phosphate; TG(20:0/8:0/10:0); Water

References
PMID 18238778, PMID 21873652, PMID 16214399, PMID 8944226, PMID 24549054, PMID 7772607, PMID 14702039, PMID 17974005